1660.0 (lanl/friendlyNets): Transport
Organism: Schaalia odontolytica
94 reactions and 86 genes.
The model file names no subsystems; reactions are grouped by the subsystem or pathway that their identifiers have in BiGG, VMH, KEGG or MetaCyc, so a group may be only a fragment of its pathway.

1. nitrite transport in via proton symport, reversible (rxn05625_c0)
   H+ [extracellular space] + Nitrite [extracellular space] ⇌ Nitrite [cytosol] + H+ [cytosol]
   Genes: WP_060566206.1

2. Nitrate reductase (Menaquinol-8) (periplasm) (rxn09003_c0)
   Nitrate [cytosol] + 2 H+ [cytosol] + Menaquinol 8 [cytosol] ⇌ H2O [cytosol] + 2 H+ [extracellular space] + Nitrite [cytosol] + Menaquinone 8 [cytosol]
   Genes: WP_060566209.1 and WP_060566208.1 and WP_060566210.1 and WP_060566207.1

3. Nitrate reductase cytochrome-c type (2 protons translocated) (rxn14427_c0)
   Cytochrome-C-red [cytosol] + 3 H+ [extracellular space] + Nitrate [cytosol] ⇌ Cytochrome-C-ox [cytosol] + H2O [cytosol] + Nitrite [cytosol]
   Genes: WP_060566207.1 or WP_060566208.1 or WP_060566210.1 or WP_060566209.1

4. hydrogenase (ubiquinone-8: 2 protons) (periplasm) (rxn08734_c0), EC 1.18.99.1
   H2 [cytosol] + Ubiquinone-8 [cytosol] + 2 H+ [cytosol] → Ubiquinol-8 [cytosol] + 2 H+ [extracellular space]
   Genes: WP_060567441.1

5. L-methionine R-oxide transport via ABC system (rxn05614_c0)
   L-methionine R-oxide [extracellular space] + H2O [cytosol] + ATP [cytosol] → L-methionine R-oxide [cytosol] + ADP [cytosol] + Phosphate [cytosol] + H+ [cytosol]
   Genes: WP_048673101.1 and WP_060566198.1

6. Lead (Pb+2) ABC transporter (rxn10344_c0)
   Pb [cytosol] + H2O [cytosol] + ATP [cytosol] → Pb [extracellular space] + ADP [cytosol] + Phosphate [cytosol] + H+ [cytosol]
   Genes: WP_060565971.1 or WP_060566092.1

7. glycine transport in/out via proton symport (rxn05582_c0), EC 2.A.3.1.-
   Glycine [extracellular space] + H+ [extracellular space] ⇌ Glycine [cytosol] + H+ [cytosol]
   Genes: WP_060566006.1

8. phosphate ABC transporter permease protein (rxn11268_c0)
   PPi [cytosol] + H+ [cytosol] → PPi [extracellular space] + H+ [extracellular space]
   Genes: WP_187348990.1

9. salicin transport via PEP:Pyr PTS (rxn05647_c0)
   Phosphoenolpyruvate [cytosol] + Salicin [extracellular space] ⇌ Salicin-6P [cytosol] + Pyruvate [cytosol]
   Genes: WP_060566453.1

10. D-glucosamine transport via PEP:Pyr PTS (rxn05569_c0)
   GLUM [extracellular space] + Phosphoenolpyruvate [cytosol] ⇌ D-Glucosamine phosphate [cytosol] + Pyruvate [cytosol]
   Genes: WP_060566453.1

11. D-fructose transport via PEP:Pyr PTS (rxn05560_c0)
   D-Fructose [extracellular space] + Phosphoenolpyruvate [cytosol] ⇌ D-fructose-1-phosphate [cytosol] + Pyruvate [cytosol]
   Genes: WP_060566453.1

12. mannitol transport via PEP:Pyr PTS (rxn05617_c0)
   D-Mannitol [extracellular space] + Phosphoenolpyruvate [cytosol] ⇌ D-mannitol-1-phosphate [cytosol] + Pyruvate [cytosol]
   Genes: WP_060566453.1

13. maltose transport via PEP:Pyr PTS (rxn05607_c0)
   Maltose [extracellular space] + Phosphoenolpyruvate [cytosol] ⇌ maltose-6-phosphate [cytosol] + Pyruvate [cytosol]
   Genes: WP_060566453.1

14. sucrose transport via PEP:Pyr PTS (rxn05655_c0)
   Sucrose [extracellular space] + Phosphoenolpyruvate [cytosol] ⇌ 6-Phosphosucrose [cytosol] + Pyruvate [cytosol]
   Genes: WP_060566451.1 or WP_060566451.1 or WP_060566451.1 or WP_060566453.1

15. Galactitol transport via PEP:Pyr PTS (rxn05567_c0)
   Dulcose [extracellular space] + Phosphoenolpyruvate [cytosol] ⇌ Galactitol 1-phosphate [cytosol] + Pyruvate [cytosol]
   Genes: WP_060566453.1

16. N-Acetyl-D-glucosamine transport via PEP:Pyr PTS (rxn05485_c0)
   N-Acetyl-D-glucosamine [extracellular space] + Phosphoenolpyruvate [cytosol] ⇌ Pyruvate [cytosol] + N-Acetyl-D-glucosamine 6-phosphate [cytosol]
   Genes: WP_060566453.1

17. arbutin transport via PEP:Pyr PTS (rxn05501_c0)
   Ursin [extracellular space] + Phosphoenolpyruvate [cytosol] ⇌ Arbutin-6P [cytosol] + Pyruvate [cytosol]
   Genes: WP_060566453.1

18. D-sorbitol transport via PEP:Pyr PTS (periplasm) (rxn09242_c0)
   Sorbitol [extracellular space] + Phosphoenolpyruvate [cytosol] ⇌ Sorbitol 6-phosphate [cytosol] + Pyruvate [cytosol]
   Genes: WP_060566453.1

19. D-mannose transport via PEP:Pyr PTS (rxn05610_c0)
   D-Mannose [extracellular space] + Phosphoenolpyruvate [cytosol] ⇌ D-mannose-6-phosphate [cytosol] + Pyruvate [cytosol]
   Genes: WP_060566453.1

20. D-glucose transport via PEP:Pyr PTS (rxn05226_c0)
   D-Glucose [extracellular space] + Phosphoenolpyruvate [cytosol] ⇌ D-glucose-6-phosphate [cytosol] + Pyruvate [cytosol]
   Genes: WP_003793915.1 or WP_060566453.1

21. trehalose transport via PEP:Pyr PTS (rxn02005_c0)
   TRHL [extracellular space] + Phosphoenolpyruvate [cytosol] ⇌ Trehalose 6-phosphate [cytosol] + Pyruvate [cytosol]
   Genes: WP_060566453.1

22. Cadmium-translocating P-type ATPase (rxn05516_c0), EC 3.6.3.3, 3.6.3.46, 3.A.3.-.-
   Cd2+ [cytosol] + H2O [cytosol] + ATP [cytosol] → Cd2+ [extracellular space] + ADP [cytosol] + Phosphate [cytosol] + H+ [cytosol]
   Genes: WP_060565971.1 or WP_060566092.1

23. cadminum transport out via antiport (rxn05517_c0)
   H+ [extracellular space] + K+ [extracellular space] + Cd2+ [cytosol] ⇌ H+ [cytosol] + K+ [cytosol] + Cd2+ [extracellular space]
   Genes: WP_060565717.1

24. Cob(1)alamin transport via ABC system (periplasm) (rxn08192_c0), EC 3.6.3.33
   Cbl [extracellular space] + H2O [cytosol] + ATP [cytosol] → Cbl [cytosol] + ADP [cytosol] + Phosphate [cytosol] + H+ [cytosol]
   Genes: WP_060566086.1

25. ATP phosphohydrolase (glycerol-3-phosphate-importing) (rxn05158_c0), EC 3.6.3.20, 7.6.2.j
   Glycerol-3-phosphate [extracellular space] + H2O [cytosol] + ATP [cytosol] → ADP [cytosol] + Phosphate [cytosol] + H+ [cytosol] + Glycerol-3-phosphate [cytosol]
   Genes: WP_003795790.1

26. Na+/glutamate symport (rxn05298_c0)
   L-Glutamate [extracellular space] + Na+ [extracellular space] ⇌ Na+ [cytosol] + L-Glutamate [cytosol]
   Genes: WP_060565720.1

27. GLUt2 (rxn05297_c0)
   L-Glutamate [extracellular space] + H+ [extracellular space] ⇌ L-Glutamate [cytosol] + H+ [cytosol]
   Genes: WP_060565720.1

28. oligopeptide-transporting ATPase (rxn05539_c0), EC 3.6.3.23, 3.A.1.5.-
   Cys-Gly [extracellular space] + H2O [cytosol] + ATP [cytosol] → Cys-Gly [cytosol] + ADP [cytosol] + Phosphate [cytosol] + H+ [cytosol]
   Genes: WP_060566184.1 or WP_060566182.1 or WP_060566185.1 or WP_060566183.1

29. nickel transport via ABC system (rxn05174_c0), EC 3.6.3.24, 7.2.2.i
   Ni2+ [extracellular space] + H2O [cytosol] + ATP [cytosol] → Ni2+ [cytosol] + ADP [cytosol] + Phosphate [cytosol] + H+ [cytosol]
   Genes: WP_060566367.1 or WP_034464746.1 or WP_060566368.1

30. iron (II) transport via ABC system (rxn05555_c0)
   Fe2+ [extracellular space] + H2O [cytosol] + ATP [cytosol] → Fe2+ [cytosol] + ADP [cytosol] + Phosphate [cytosol] + H+ [cytosol]
   Genes: WP_060566270.1 or WP_007589879.1 or WP_060566431.1 or WP_187348961.1

31. phosphate-transporting ATPase (rxn05145_c0), EC 3.6.3.27, 3.A.1.7.-, 7.3.2.1
   Phosphate [extracellular space] + H2O [cytosol] + ATP [cytosol] → ADP [cytosol] + 2 Phosphate [cytosol] + H+ [cytosol]
   Genes: WP_034465194.1 or WP_060566732.1 or WP_060567370.1 or WP_060566444.1

32. nonpolar-amino-acid-transporting ATPase (rxn05219_c0), EC 3.6.3.22
   L-Methionine [extracellular space] + H2O [cytosol] + ATP [cytosol] → ADP [cytosol] + Phosphate [cytosol] + L-Methionine [cytosol] + H+ [cytosol]
   Genes: WP_060566197.1 or (WP_048673101.1 and WP_060566198.1)

33. cytochrome oxidase bo3 (ubiquinol-8: 2.5 protons) (rxn10113_c0)
   0.5 O2 [cytosol] + 2.5 H+ [cytosol] + Ubiquinol-8 [cytosol] → H2O [cytosol] + 2.5 H+ [extracellular space] + Ubiquinone-8 [cytosol]
   Genes: WP_034466371.1 or (WP_060567442.1 and WP_060567441.1)

34. D-serine transport via proton symport (rxn05649_c0), EC 2.A.3.1.-
   D-Serine [extracellular space] + H+ [extracellular space] ⇌ D-Serine [cytosol] + H+ [cytosol]
   Genes: WP_060566006.1

35. SERt2 (rxn05307_c0), EC 2.A.42.-.-
   L-Serine [extracellular space] + H+ [extracellular space] ⇌ L-Serine [cytosol] + H+ [cytosol]
   Genes: WP_060566006.1

36. D-methionine transport via ABC system (rxn05183_c0), EC 7.4.2.j
   D-Methionine [extracellular space] + H2O [cytosol] + ATP [cytosol] → D-Methionine [cytosol] + ADP [cytosol] + Phosphate [cytosol] + H+ [cytosol]
   Genes: WP_048673101.1 and WP_060566198.1

37. Aspartate-H+ symport (rxn05217_c0)
   L-Aspartate [extracellular space] + H+ [extracellular space] ⇌ L-Aspartate [cytosol] + H+ [cytosol]
   Genes: WP_060565720.1

38. L-alanine transport in via proton symport (rxn05496_c0)
   L-Alanine [extracellular space] + H+ [extracellular space] ⇌ L-Alanine [cytosol] + H+ [cytosol]
   Genes: WP_082632872.1 or WP_060566391.1

39. Alanine-Sodium symporter (rxn05215_c0)
   L-Alanine [extracellular space] + Na+ [extracellular space] ⇌ L-Alanine [cytosol] + Na+ [cytosol]
   Genes: WP_082632872.1 or WP_060566391.1

40. Gly-Cys ABC transporters (rxn12848_c0), EC 3.A.1.5.-
   Gly-Cys [extracellular space] + H2O [cytosol] + ATP [cytosol] → ADP [cytosol] + Phosphate [cytosol] + H+ [cytosol] + Gly-Cys [cytosol]
   Genes: WP_060567599.1

41. Xanthine ion-coupled transport (rxn05202_c0), EC 2.A.40.-.-
   XAN [extracellular space] + H+ [extracellular space] ⇌ XAN [cytosol] + H+ [cytosol]
   Genes: WP_060567592.1

42. NADH dehydrogenase (ubiquinone-8 & 3.5 protons) (rxn10122_c0), EC 1.6.5.3
   NADH [cytosol] + 4.5 H+ [cytosol] + Ubiquinone-8 [cytosol] ⇌ NAD [cytosol] + 3.5 H+ [extracellular space] + Ubiquinol-8 [cytosol]
   Genes: WP_060566351.1 and WP_060566358.1 and WP_003792234.1 and WP_060566354.1 and WP_007588163.1 and WP_003792240.1 and WP_007588157.1 and WP_060566356.1 and WP_007587627.1 and WP_060566359.1 and WP_060566355.1 and WP_060566352.1 and WP_060566357.1 and WP_060566353.1

43. L-asparagine transport in via proton symport (rxn05508_c0)
   L-Asparagine [extracellular space] + H+ [extracellular space] ⇌ L-Asparagine [cytosol] + H+ [cytosol]
   Genes: WP_060566514.1

44. allantoin transport in via proton symport (rxn05682_c0)
   Allantoin [extracellular space] + H+ [extracellular space] ⇌ Allantoin [cytosol] + H+ [cytosol]
   Genes: WP_082632882.1

45. L-arabinose transport via ABC system (rxn05173_c0)
   L-Arabinose [extracellular space] + H2O [cytosol] + ATP [cytosol] → ADP [cytosol] + Phosphate [cytosol] + H+ [cytosol] + L-Arabinose [cytosol]
   Genes: WP_060567597.1 or WP_060567596.1 or WP_060567598.1

46. D-alanine transport via proton symport (rxn05494_c0), EC 2.A.3.1.-
   D-Alanine [extracellular space] + H+ [extracellular space] ⇌ H+ [cytosol] + D-Alanine [cytosol]
   Genes: WP_060566006.1 or WP_082632872.1 or WP_060566391.1 or WP_060566006.1

47. cytosine transport in via proton symport (rxn05527_c0)
   Cytosine [extracellular space] + H+ [extracellular space] ⇌ Cytosine [cytosol] + H+ [cytosol]
   Genes: WP_082632882.1

48. Thiamine transporter (rxn09657_c0)
   Thiamin [extracellular space] + H+ [extracellular space] ⇌ Thiamin [cytosol] + H+ [cytosol]
   Genes: WP_082632882.1

49. Maltose-ABC transport (rxn05170_c0), EC 3.6.3.18, 3.6.3.19, 3.A.1.1.-
   H2O [cytosol] + ATP [cytosol] + Maltose [extracellular space] → ADP [cytosol] + Phosphate [cytosol] + H+ [cytosol] + Maltose [cytosol]
   Genes: WP_060566726.1 or WP_060566728.1 or WP_060565762.1 or WP_060565818.1 or WP_060565761.1 or WP_060566729.1

50. L-lactate reversible transport via proton symport (rxn05602_c0)
   L-Lactate [extracellular space] + H+ [extracellular space] ⇌ H+ [cytosol] + L-Lactate [cytosol]
   Genes: WP_060567181.1

51. L-lysine transport in via proton symport (periplasm) (rxn08854_c0)
   L-Lysine [extracellular space] + H+ [extracellular space] ⇌ L-Lysine [cytosol] + H+ [cytosol]
   Genes: WP_060567621.1

52. Inorganic phosphate transporter (rxn05312_c0), EC 2.A.20.-.-
   Phosphate [cytosol] + H+ [cytosol] → Phosphate [extracellular space] + H+ [extracellular space]
   Genes: WP_187348990.1

53. Proton sodium antiport (rxn05209_c0)
   H+ [cytosol] + Na+ [extracellular space] ⇌ H+ [extracellular space] + Na+ [cytosol]
   Genes: (WP_060566027.1 and WP_060566489.1) or WP_060566489.1

54. manganese transport in via proton symport (rxn05618_c0), EC 2.A.55.-.-
   Mn2+ [extracellular space] + H+ [extracellular space] → Mn2+ [cytosol] + H+ [cytosol]
   Genes: WP_060566659.1

55. L-methionine S-oxide transport via ABC system (rxn05613_c0)
   L-Methionine S-oxide [extracellular space] + H2O [cytosol] + ATP [cytosol] → ADP [cytosol] + Phosphate [cytosol] + H+ [cytosol] + L-Methionine S-oxide [cytosol]
   Genes: WP_048673101.1 and WP_060566198.1

56. Mercury (Hg+2) ABC transporter (periplasm) (rxn08715_c0)
   Hg2+ [cytosol] + H2O [cytosol] + ATP [cytosol] → Hg2+ [extracellular space] + ADP [cytosol] + Phosphate [cytosol] + H+ [cytosol]
   Genes: WP_060565971.1 or WP_060566092.1

57. Fe(III)dicitrate-ABC transport (rxn05189_c0), EC 3.6.3.34, 7.2.2.r
   Fe(III)dicitrate [extracellular space] + H2O [cytosol] + ATP [cytosol] → Fe(III)dicitrate [cytosol] + ADP [cytosol] + Phosphate [cytosol] + H+ [cytosol]
   Genes: (WP_060567349.1 or WP_060567348.1) and WP_060567350.1

58. nitrate transport in via proton symport (rxn05627_c0)
   Nitrate [extracellular space] + H+ [extracellular space] ⇌ H+ [cytosol] + Nitrate [cytosol]
   Genes: WP_060566206.1

59. Nitrate reductase (Ubiquinol-8) (periplasm) (rxn09001_c0), EC 1.7.99.4
   2 H+ [cytosol] + Nitrate [cytosol] + Ubiquinol-8 [cytosol] → H2O [cytosol] + 2 H+ [extracellular space] + Nitrite [cytosol] + Ubiquinone-8 [cytosol]
   Genes: WP_060566209.1 and WP_060566208.1 and WP_060566210.1 and WP_060566207.1

60. cytochrome oxidase bd (menaquinol-8: 2 protons) (periplasm) (rxn08287_c0)
   0.5 O2 [cytosol] + 2 H+ [cytosol] + Menaquinol 8 [cytosol] → H2O [cytosol] + 2 H+ [extracellular space] + Menaquinone 8 [cytosol]
   Genes: WP_060567441.1 or WP_034466371.1 or WP_060567442.1

61. Biotin ABC transporter (rxn05223_c0)
   BIOT [extracellular space] + H2O [cytosol] + ATP [cytosol] → ADP [cytosol] + Phosphate [cytosol] + H+ [cytosol] + BIOT [cytosol]
   Genes: WP_060566463.1

62. ABC-type manganese permease complex (rxn05149_c0), EC 3.6.3.35, 3.A.1.15.-, 7.2.2.c
   H2O [cytosol] + ATP [cytosol] + Mn2+ [extracellular space] → ADP [cytosol] + Phosphate [cytosol] + Mn2+ [cytosol] + H+ [cytosol]
   Genes: WP_060566042.1

63. Vitamin ABC transport (rxn05187_c0)
   Vitamin B12 [extracellular space] + H2O [cytosol] + ATP [cytosol] → Vitamin B12 [cytosol] + ADP [cytosol] + Phosphate [cytosol] + H+ [cytosol]
   Genes: WP_060566086.1

64. Uracil permease (rxn05197_c0), EC 2.A.40.-.-
   Uracil [extracellular space] + H+ [extracellular space] ⇌ H+ [cytosol] + Uracil [cytosol]
   Genes: WP_060566192.1 or WP_082632882.1

65. Potassium uptake (rxn05206_c0), EC 1.A.1.-.-
   K+ [extracellular space] ⇌ K+ [cytosol]
   Genes: WP_060567273.1

66. thymine transport in/out via proton symport (rxn05659_c0)
   Thymine [extracellular space] + H+ [extracellular space] ⇌ H+ [cytosol] + Thymine [cytosol]
   Genes: WP_060566192.1

67. thiamine transport via ABC system (rxn05177_c0), EC 7.6.2.p
   H2O [cytosol] + ATP [cytosol] + Thiamin [extracellular space] → ADP [cytosol] + Phosphate [cytosol] + H+ [cytosol] + Thiamin [cytosol]
   Genes: WP_060566002.1 or WP_060566002.1

68. Myo-inositol transporter 1 (rxn05593_c0)
   L-Inositol [extracellular space] + H+ [extracellular space] ⇌ H+ [cytosol] + L-Inositol [cytosol]
   Genes: WP_060566532.1 or WP_060566545.1

69. Adenosylcobalamin transport via ABC system (periplasm) (rxn08070_c0), EC 3.6.3.33
   Calomide [extracellular space] + H2O [cytosol] + ATP [cytosol] → Calomide [cytosol] + ADP [cytosol] + Phosphate [cytosol] + H+ [cytosol]
   Genes: WP_060566086.1

70. D-alanyl-D-alanine (DalaDala) transport via ABC system (periplasm) (rxn08098_c0), EC 3.6.3.23
   Ala-Ala [extracellular space] + H2O [cytosol] + ATP [cytosol] → ADP [cytosol] + Phosphate [cytosol] + H+ [cytosol] + Ala-Ala [cytosol]
   Genes: WP_060566184.1 or WP_060566182.1 or WP_060566185.1 or WP_060566183.1

71. H2Ot5 (rxn05319_c0)
   H2O [cytosol] → H2O [extracellular space]

72. Mg2+-importing ATPase (rxn08924_c0), EC 3.6.3.2, 7.2.2.m
   Mg [extracellular space] + H2O [cytosol] + ATP [cytosol] → Mg [cytosol] + ADP [cytosol] + Phosphate [cytosol] + H+ [cytosol]

73. ATP phosphohydrolase (ferric-ion-transporting) (rxn05195_c0), EC 3.6.3.30, 7.2.2.e
   H2O [cytosol] + ATP [cytosol] + fe3 [extracellular space] → ADP [cytosol] + Phosphate [cytosol] + H+ [cytosol] + fe3 [cytosol]

74. O2 transport via diffusion (rxn05468_c0)
   O2 [extracellular space] ⇌ O2 [cytosol]

75. CO2 transporter via diffusion (rxn05467_c0)
   CO2 [extracellular space] ⇌ CO2 [cytosol]

76. calcium transport in/out via proton antiporter (rxn05514_c0), EC 2.A.19.-.-
   Ca2+ [extracellular space] + H+ [cytosol] → Ca2+ [cytosol] + H+ [extracellular space]

77. Transport of 7,8-diaminononanoate, extracellular (rxn09689_c0)
   7-8-Diaminononanoate [cytosol] + H+ [cytosol] → H+ [extracellular space] + 7-8-Diaminononanoate [extracellular space]

78. HISt2 (rxn05299_c0)
   H+ [extracellular space] + L-Histidine [extracellular space] → H+ [cytosol] + L-Histidine [cytosol]

79. cobalt (Co+2) transport via diffusion (extracellular to periplasm) (rxn08241_c0)
   Co2+ [extracellular space] → Co2+ [cytosol]

80. Transport of 8-amino-7-oxononanoate, extracellular (rxn09701_c0)
   H+ [extracellular space] + 8-Amino-7-oxononanoate [extracellular space] → H+ [cytosol] + 8-Amino-7-oxononanoate [cytosol]

81. 1,2 diacylglycerol transport via flipping (periplasm to cytoplasm, n-C18:0) (rxn07917_c0)
   1,2-Diacyl-sn-glycerol dioctadecanoyl [extracellular space] → 1,2-Diacyl-sn-glycerol dioctadecanoyl [cytosol]

82. ATP phosphohydrolase (disaccharide-importing) (rxn18575_c0), EC 3.6.3.18
   H2O [cytosol] + ATP [cytosol] + Sucrose [extracellular space] → ADP [cytosol] + Phosphate [cytosol] + H+ [cytosol] + Sucrose [cytosol]

83. Reduced glutathione via ABC system (periplasm) (rxn08676_c0), EC 7.4.2.i
   H2O [cytosol] + ATP [cytosol] + GSH [extracellular space] → ADP [cytosol] + Phosphate [cytosol] + GSH [cytosol] + H+ [cytosol]

84. Chloride/proton antiport (rxn08233_c0)
   H+ [cytosol] + 2 Cl- [extracellular space] → H+ [extracellular space] + 2 Cl- [cytosol]

85. magnesium (Mg+2) transport in/out via proton antiport (periplasm) (rxn08921_c0)
   2 H+ [cytosol] + Mg [extracellular space] → 2 H+ [extracellular space] + Mg [cytosol]

86. TRANS-RXNBWI-115525 (rxn29260_c0)
   H+ [cytosol] + fe3 [extracellular space] → H+ [extracellular space] + fe3 [cytosol]

87. Transport of Fe2+ (rxn08473_c0)
   H+ [extracellular space] + Fe2+ [extracellular space] → H+ [cytosol] + Fe2+ [cytosol]

88. Copper transport via ABC system (rxn10481_c0)
   Cu2+ [extracellular space] + H2O [cytosol] + ATP [cytosol] → Cu2+ [cytosol] + ADP [cytosol] + Phosphate [cytosol] + H+ [cytosol]
   Genes: WP_060565971.1 or WP_060566092.1

89. Copper-transporting ATPase (rxn05528_c0), EC 3.6.3.-, 3.6.3.4, 3.A.3.-.-
   H2O [cytosol] + ATP [cytosol] + Cu2+ [cytosol] → ADP [cytosol] + Phosphate [cytosol] + Cu2+ [extracellular space] + H+ [cytosol]
   Genes: WP_060565971.1 or WP_060566092.1

90. zinc transport via ABC system (rxn05150_c0), EC 3.A.1.15.-, 7.2.2.s
   Zn2+ [extracellular space] + H2O [cytosol] + ATP [cytosol] → Zn2+ [cytosol] + ADP [cytosol] + Phosphate [cytosol] + H+ [cytosol]
   Genes: WP_060566043.1 or WP_060566719.1 or WP_060566721.1 or WP_060566045.1 or WP_060566717.1

91. ZN2t4 (rxn05315_c0)
   K+ [extracellular space] + Zn2+ [cytosol] + H+ [extracellular space] ⇌ K+ [cytosol] + Zn2+ [extracellular space] + H+ [cytosol]
   Genes: WP_060565717.1

92. zinc (Zn+2) transport via diffusion (extracellular to periplasm) (rxn09390_c0)
   Zn2+ [cytosol] → Zn2+ [extracellular space]

93. cytochrome-aa oxidase (2 protons translocated) (rxn14424_c0)
   cytochrome-aa-red [cytosol] + 0.5 O2 [cytosol] + 4 H+ [cytosol] → cytochrome-aa-ox [cytosol] + H2O [cytosol] + 2 H+ [extracellular space]

94. cytochrome-aa reductase (menaquinol: 2 protons) (rxn14423_c0)
   Menaquinol 8 [cytosol] + cytochrome-aa-ox [cytosol] → 2 H+ [extracellular space] + Menaquinone 8 [cytosol] + cytochrome-aa-red [cytosol]